KBase model GCF_000023325.1, a genome-scale metabolic model of Kosmotoga olearia TBF 19.5.1: subsystems with one or two reactions
The model file names no subsystems; reactions are grouped by the subsystem or pathway that their identifiers have in BiGG, VMH, KEGG or MetaCyc, so a group may be only a fragment of its pathway.

Pentose and glucuronate interconversions
1. ATP:D-xylulose 5-phosphotransferase, EC 2.7.1.17
   ATP + D-Lyxulose <-> ADP + H+ + D-Xylulose5-phosphate  (cytosol)
   Genes: KOLE_RS00840

(aminomethyl)phosphonate degradation
1. diphosphate phosphohydrolase, EC 3.6.1.1
   H2O + PPi -> 2 Phosphate + H+  (cytosol)
   Genes: KOLE_RS05705

Cysteine Metabolism
1. O3-acetyl-L-serine:thiosulfate 2-amino-2-carboxyethyltransferase (reducing, L-cysteine-forming), EC 2.5.1.47, 2.5.1.49
   H2S2O3 + O-Acetyl-L-serine + trdrd -> Acetate + H+ + Sulfite + L-Cysteine + trdox  (cytosol)
   Genes: KOLE_RS10540 and KOLE_RS06735

Taurine and hypotaurine metabolism
1. ATP:acetate phosphotransferase, EC 2.7.2.1, 2.7.2.15
   ATP + Acetate <-> ADP + Acetylphosphate  (cytosol)
   Genes: KOLE_RS08350

Transport, Vacuolar
1. H2Ot5
   H2O [cytosol] -> H2O [extracellular space]

Purine and Pyrimidine Biosynthesis
1. dihydroorotic acid (menaquinone-8), EC 1.3.3.1
   S-Dihydroorotate + Menaquinone 8 -> Orotate + Menaquinol 8  (cytosol)
   Genes: KOLE_RS09230 or KOLE_RS10480

poly(ribitol phosphate) wall teichoic acid biosynthesis I (B. subtilis)
1. UDP-N-acetyl-D-mannosamine:N-acetyl-beta-D-glucosaminyldiphosphoundecaprenol beta-1,4-N-acetylmannosaminyltransferase, EC 2.4.1.187
   UDP-N-acetyl-D-mannosamine + Undecaprenyl diphospho N-acetyl-glucosamine <-> UDP + N-Acetyl-beta-D-mannosaminyl-1,4-N-acetyl-D- glucosaminyldiphosphoundecaprenol  (cytosol)
   Genes: KOLE_RS10330

catechol degradation to beta-ketoadipate
1. 2,5-Dihydro-5-oxofuran-2-acetate lyase (decyclizing), EC 5.5.1.1
   Muconolactone <-> H+ + cis,cis-Muconate  (cytosol)
   Genes: KOLE_RS08825

Teichoic acid biosynthesis
1. trans-hexaprenyltranstransferase, EC 2.5.1.-, 2.5.1.30
   Isopentenyldiphosphate + all-trans-Hexaprenyl diphosphate -> PPi + H+ + all-trans-Heptaprenyl diphosphate  (cytosol)
   Genes: KOLE_RS08550

superpathway of phospholipid biosynthesis I (bacteria)
1. acyl-CoA:sn-glycerol-3-phosphate 1-O-acyltransferase, EC 2.3.1.15
   Glycerol-3-phosphate + strcoa -> CoA + 1-octadecanoyl-sn-glycerol 3-phosphate  (cytosol)
   Genes: KOLE_RS01100 and KOLE_RS07740

Carbon fixation in photosynthetic organisms
1. Sedoheptulose 1,7-bisphosphate D-glyceraldehyde-3-phosphate-lyase, EC 4.1.2.-, 4.1.2.13
   Sedoheptulose 1,7-bisphosphate <-> Glycerone-phosphate + D-Erythrose4-phosphate  (cytosol)
   Genes: KOLE_RS08355
2. D-Fructose 6-phosphate:D-glyceraldehyde-3-phosphate glycolaldehyde transferase, EC 2.2.1.1
   D-fructose-6-phosphate + Glyceraldehyde3-phosphate <-> D-Xylulose5-phosphate + D-Erythrose4-phosphate  (cytosol)
   Genes: KOLE_RS04510 or KOLE_RS05005 or KOLE_RS05010

Peptidoglycan Metabolism
1. Undecaprenyl-diphospho-N-acetylmuramoyl-(N-acetylglucosamine)-, EC 6.3.1.2
   ATP + NH3 + Undecaprenyl-diphospho-N-acetylmuramoyl-(N-acetylglucosamine)-L-alanyl-D-glutamyl-L-lysyl-D-alanyl-D-alanine -> ADP + Phosphate + H+ + Undecaprenyl-diphospho-N-acetylmuramoyl-(N-acetylglucosamine)-L-alanyl-D-glutaminyl-L-lysyl-D-alanyl-D-alanine  (cytosol)
   Genes: KOLE_RS01475 and KOLE_RS08815

Lipoic acid metabolism
1. ATP:lipoate adenylyltransferase, EC 2.7.7.63
   ATP + Lipoate <-> PPi + Lipoyl-AMP  (cytosol)
   Genes: KOLE_RS02440

superpathway of chorismate metabolism
1. GTP 7,8-8,9-dihydrolase, EC 3.5.4.16
   H2O + GTP -> Formate + H+ + 7,8-Dihydroneopterin 3'-triphosphate  (cytosol)
   Genes: KOLE_RS07390
2. 1,4-dihydroxy-2-naphthoate octaprenyltransferase, EC 2.5.1.74
   1-4-Dihydroxy-2-naphthoate + Farnesylfarnesylgeraniol -> CO2 + PPi + 2-Demethylmenaquinol 8  (cytosol)

Oxidoreduction of electron transfer metabolites
1. NADH dehydrogenase (ubiquinone-8 & 3.5 protons), EC 1.6.5.3
   NADH [cytosol] + 4.5 H+ [cytosol] + Ubiquinone-8 [cytosol] <-> NAD [cytosol] + 3.5 H+ [extracellular space] + Ubiquinol-8 [cytosol]
   Genes: KOLE_RS05660 or (KOLE_RS10390 and KOLE_RS10385 and KOLE_RS00945 and KOLE_RS10375 and KOLE_RS10370 and KOLE_RS10395 and KOLE_RS02880 and KOLE_RS10380 and KOLE_RS02920)

rubber biosynthesis
1. Farnesyl diphosphate:Isopentenyl diphosphate farnesyl cistransferase, EC 2.5.1.-
   Isopentenyldiphosphate + Farnesyldiphosphate -> PPi + H+ + trans,trans,cis-Geranylgeranyl diphosphate  (cytosol)
   Genes: KOLE_RS08105

Glutathione metabolism
1. L-cysteinylglycine dipeptidase, EC 3.4.11.1, 3.4.11.2, 3.4.11.23
   H2O + Cys-Gly <-> Glycine + L-Cysteine  (cytosol)
   Genes: KOLE_RS09500 or (KOLE_RS10705 and KOLE_RS04930 and KOLE_RS04935) or KOLE_RS03275
2. glutathione gamma-glutamylaminopeptidase, EC 2.3.2.2, 3.4.19.13
   L-Glutamate + Cys-Gly -> H2O + GSH  (cytosol)

ATP biosynthesis
1. F(1)-ATPase, EC 3.6.3.14, 7.1.2.2
   ADP [cytosol] + Phosphate [cytosol] + 4 H+ [extracellular space] <-> H2O [cytosol] + ATP [cytosol] + 3 H+ [cytosol]
   Genes: KOLE_RS01125 and KOLE_RS01110 and KOLE_RS01105 and KOLE_RS01120 and KOLE_RS01145 and KOLE_RS01115

Carbohydrates and related molecules
1. 6-phospho-beta-glucosidase
   H2O + Salicin-6P -> D-glucose-6-phosphate + Saligenin  (cytosol)
   Genes: KOLE_RS02095 and KOLE_RS05235
2. (R,R)-tartrate carboxy-lyase (D-glycerate-forming), EC 4.1.1.73
   H+ + Tartrate -> CO2 + Glycerate  (cytosol)
   Genes: KOLE_RS05000

Synthesis and degradation of ketone bodies
1. succinyl-CoA:acetoacetate CoA-transferase, EC 2.8.3.5
   Succinyl-CoA + Acetoacetate <-> Succinate + Acetoacetyl-CoA  (cytosol)
   Genes: KOLE_RS03040 and KOLE_RS03045
2. acetyl-CoA:acetoacetyl-CoA C-acetyltransferase (thioester-hydrolysing, carboxymethyl-forming), EC 2.3.3.10, 4.1.3.5
   H2O + Acetyl-CoA + Acetoacetyl-CoA -> CoA + H+ + HMG-CoA  (cytosol)

ophiobolin F biosynthesis
1. geranylgeranyl-diphosphate:isopentenyl-diphosphate transtransferase, EC 2.5.1.81
   Isopentenyldiphosphate + Geranylgeranyl diphosphate -> PPi + H+ + pendp  (cytosol)
   Genes: KOLE_RS08550

enterobacterial common antigen biosynthesis
1. UDP-N-acetyl-D-glucosamine:undecaprenyl-phosphate N-acetyl-D-glucosamine phosphotransferase, EC 2.7.8.33
   UDP-N-acetylglucosamine + Undecaprenylphosphate <-> UMP + Undecaprenyl diphospho N-acetyl-glucosamine  (cytosol)
   Genes: KOLE_RS08910

Quinone Biosynthesis
1. PPTT, EC 2.5.1.-, 2.5.1.33
   Isopentenyldiphosphate + pendp -> PPi + H+ + all-trans-Hexaprenyl diphosphate  (cytosol)
   Genes: KOLE_RS08550

beta-Alanine metabolism
1. L-aspartate 1-carboxy-lyase (beta-alanine-forming), EC 4.1.1.11, 4.1.1.15
   L-Aspartate + H+ -> CO2 + beta-Alanine  (cytosol)
   Genes: KOLE_RS07775
2. (R)-Pantoate:beta-alanine ligase (AMP-forming), EC 6.3.2.1
   ATP + beta-Alanine + Pantoate -> PPi + AMP + 2 H+ + PAN  (cytosol)
   Genes: KOLE_RS08340

Central Metabolism
1. 2-oxoglutarate synthase (rev), EC 1.2.7.3
   CO2 + H+ + Succinyl-CoA + Reducedferredoxin <-> CoA + 2-Oxoglutarate + Oxidizedferredoxin  (cytosol)
   Genes: (KOLE_RS10800 and KOLE_RS10915 and KOLE_RS08795) or (KOLE_RS01620 and KOLE_RS10905) or (KOLE_RS10795 and KOLE_RS01625 and KOLE_RS10910) or KOLE_RS10920

Channel-type facilitator
1. potassium transport out via proton antiport, EC 2.A.37.-.-
   H+ [extracellular space] + K+ [cytosol] <-> H+ [cytosol] + K+ [extracellular space]
   Genes: KOLE_RS01920 or (KOLE_RS01915 and KOLE_RS01910)

Inositol Metabolism
1. rxn03931, EC 3.7.1.-
   H2O + DKDI -> H+ + DKH  (cytosol)
   Genes: KOLE_RS04990

Nucleotide Metabolism
1. adenylate kinase (Inorganic triphosphate)
   AMP + Triphosphate <-> ADP + PPi  (cytosol)
   Genes: KOLE_RS09505

Aminobenzoate degradation
1. 4-Nitrophenyl phosphate phosphohydrolase, EC 3.1.3.1, 3.1.3.2, 3.1.3.41
   H2O + 4-Nitrophenyl phosphate -> Phosphate + PNP  (cytosol)
   Genes: KOLE_RS00990 and KOLE_RS06805
2. Anthranilate,NADPH:oxygen oxidoreductase (1,2-hydroxylating, deaminating, decarboxylating), EC 1.14.12.1
   NADP + CO2 + NH3 + Catechol -> NADPH + O2 + 3 H+ + Anthranilate  (cytosol)

superpathway of histidine, purine, and pyrimidine biosynthesis
1. (S)-dihydroorotate:quinone oxidoreductase, EC 1.3.3.1, 1.3.5.2
   S-Dihydroorotate + Ubiquinone-8 -> Orotate + Ubiquinol-8  (cytosol)
   Genes: KOLE_RS09230 or KOLE_RS10480

sedoheptulose bisphosphate bypass
1. ATP:Sedoheptulose 7-phosphate 1-phosphotransferase, EC 2.7.1.11
   ATP + Sedoheptulose7-phosphate <-> ADP + H+ + Sedoheptulose 1,7-bisphosphate  (cytosol)
   Genes: KOLE_RS08575 and KOLE_RS08195

Phenylalanine metabolism
1. L-Phenylalanine:2-oxoglutarate aminotransferase, EC 2.6.1.1, 2.6.1.5, 2.6.1.57
   2-Oxoglutarate + L-Phenylalanine <-> L-Glutamate + Phenylpyruvate  (cytosol)
   Genes: KOLE_RS10945

Toluene degradation
1. 4-Hydroxybenzaldehyde:NADP+ oxidoreductase, EC 1.2.1.7
   H2O + NADP + p-Hydroxybenzaldehyde -> NADPH + 2 H+ + 4-Hydroxybenzoate  (cytosol)

Nitrogen metabolism
1. ammonia:ferricytochrome-c oxidoreductase, EC 1.7.2.2
   2 H2O + NH3 + 6 Cytochrome c3+ -> 8 H+ + Nitrite + 6 Cytochrome c2+  (cytosol)
2. Ammonia:ferredoxin oxidoreductase, EC 1.7.7.1
   8 H+ + Nitrite + 6 Reducedferredoxin -> 2 H2O + NH3 + 6 Oxidizedferredoxin  (cytosol)

superpathway of (Kdo)2-lipid A biosynthesis
1. D-arabinose-5-phosphate aldose-ketose-isomerase, EC 5.3.1.13
   D-Ribulose5-phosphate -> D-Arabinose5-phosphate  (cytosol)

Transport, extracellular
1. calcium transport in/out via proton antiporter, EC 2.A.19.-.-
   Ca2+ [extracellular space] + H+ [cytosol] -> Ca2+ [cytosol] + H+ [extracellular space]

Caffeine metabolism
1. rxn07760, EC 1.13.12.-
   H2O + NADP + Formaldehyde + XAN -> NADPH + O2 + H+ + 1-Methylxanthine  (cytosol)
2. rxn07766, EC 1.13.12.-
   H2O + NADP + Formaldehyde + 1-Methylxanthine -> NADPH + O2 + H+ + Theophylline  (cytosol)

Valine, leucine, and isoleucine metabolism
1. 3-isopropylmalate dehydrogenase
   NAD + 2-Isopropylmalate -> NADH + CO2 + 4MOP  (cytosol)
2. acyl-CoA dehydrogenase (isovaleryl-CoA), EC 1.3.99.10
   NADH + H+ + Dimethylacryloyl-CoA -> NAD + Isovaleryl-CoA  (cytosol)

Lipid A-core biosynthesis (E. coli K-12)
1. heptosyltransferase I (LPS core synthesis), EC 2.4.-.-
   3 H+ + kdo2-lipid a + ADP-L-glycero-D-manno-heptose -> ADP + heptosyl-kdo2-lipidA  (cytosol)
2. heptosyltransferase II (LPS core synthesis), EC 2.-.-.-
   ADP-L-glycero-D-manno-heptose + heptosyl-kdo2-lipidA -> ADP + heptosyl-heptosyl-kdo2-lipidA  (cytosol)

superpathway of branched chain amino acid biosynthesis
1. ketol-acid reductoisomerase (2-Acetolactate), EC 1.1.1.86
   NADPH + H+ + 2-Aceto-2-hydroxybutanoate -> NADP + 2,3-Dihydroxy-3-methylvalerate  (cytosol)

Cell Envelope Biosynthesis
1. fatty-acid-CoA thioesterase (octadecenoate)
   H2O + Octadecenoyl-CoA -> CoA + 2 H+ + octadecenoate  (cytosol)

Sulfur metabolism
1. L-homocysteine hydrogen-sulfide-lyase (deaminating; 2-oxobutanoate-forming), EC 4.4.1.2
   NH3 + H+ + 2-Oxobutyrate + H2S -> H2O + Homocysteine  (cytosol)

Benzoate degradation
1. 3,4-dihydroxybenzoate carboxy-lyase (catechol-forming), EC 4.1.1.63
   H+ + Protocatechuate -> CO2 + Catechol  (cytosol)

Fatty Acid Metabolism
1. stearoyl-CoA desaturase (n-C18:0CoA -> n-C18:1CoA)
   2 H2O + NADP + Octadecenoyl-CoA -> NADPH + O2 + 2 H+ + strcoa  (cytosol)

L-lysine biosynthesis I
1. L-Aspartate-4-semialdehyde hydro-lyase (adding pyruvate and cyclizing), EC 4.2.1.52
   Pyruvate + L-Aspartate4-semialdehyde -> 2 H2O + H+ + Dihydrodipicolinate  (cytosol)

Fatty acid synthesis
1. b-ketoacyl synthetase (n-C18:1)
   7 H2O + 15 NADP + 9 CoA + 8 CO2 + octadecenoate -> 15 NADPH + Acetyl-CoA + 22 H+ + 8 Malonyl-CoA  (cytosol)

Nucleotides and nucleic acids
1. uricase, EC 1.7.3.3
   CO2 + H2O2 + H+ + Allantoin -> 2 H2O + O2 + Urate  (cytosol)